Glycolysis / Gluconeogenesis in Klebsiella michiganensis 1 (metagenomic species pangenome msp_0633)
Subsystem of Gut microbiome atlas model msp_0633, a genome-scale metabolic model of Klebsiella michiganensis 1 (metagenomic species pangenome msp_0633). It holds 20 reactions.
The model file names no subsystems; reactions are grouped by the subsystem or pathway that their identifiers have in BiGG, VMH, KEGG or MetaCyc, so a group may be only a fragment of its pathway.

1. GTP:oxaloacetate carboxy-lyase (transphosphorylating), EC 4.1.1.32
   Oxaloacetate + GTP + H+ → CO2 + GDP + Phosphoenolpyruvate  (cytosol)

2. ATP:pyruvate O2-phosphotransferase, EC 2.7.1.40
   ADP + Phosphoenolpyruvate → ATP + Pyruvate  (cytosol)

3. pyruvate:thiamin diphosphate acetaldehydetransferase, EC 1.2.4.1, 2.2.1.6, 4.1.1.1
   Pyruvate + TPP + H+ → CO2 + 2-Hydroxyethyl-ThPP  (cytosol)

4. (S)-Lactate:NAD+ oxidoreductase, EC 1.1.1.27
   NADH + Pyruvate + H+ → NAD + L-Lactate  (cytosol)

5. pyruvate:ferredoxin 2-oxidoreductase (CoA-acetylating), EC 1.2.7.1
   CoA + Pyruvate + 2 Oxidizedferredoxin → CO2 + Acetyl-CoA + 2 H+ + 2 Reducedferredoxin  (cytosol)

6. 2-Phospho-D-glycerate hydro-lyase, EC 4.2.1.11
   2-Phospho-D-glycerate ⇌ H2O + Phosphoenolpyruvate  (cytosol)

7. ITP:oxaloacetate carboxy-lyase (transphosphorylating), EC 4.1.1.32
   Oxaloacetate + H+ + ITP → CO2 + Phosphoenolpyruvate + IDP  (cytosol)

8. Ethanol:NAD+ oxidoreductase, EC 1.1.1.1, 1.1.1.71
   NAD + Ethanol ⇌ NADH + H+ + Acetaldehyde  (cytosol)

9. Acetaldehyde:NAD+ oxidoreductase, EC 1.2.1.3, 1.2.1.5
   H2O + NAD + Acetaldehyde → NADH + Acetate + 2 H+  (cytosol)

10. alpha-D-Glucose 1-phosphate 1,6-phosphomutase, EC 5.4.2.2, 5.4.2.5
   Glucose-1-phosphate ⇌ D-glucose-6-phosphate  (cytosol)

11. alpha-D-Glucose 6-phosphate ketol-isomerase, EC 5.1.3.15, 5.3.1.9
   D-glucose-6-phosphate ⇌ beta-D-Glucose 6-phosphate  (cytosol)

12. beta-D-Glucose 6-phosphate ketol-isomerase, EC 5.3.1.9
   beta-D-Glucose 6-phosphate ⇌ D-fructose-6-phosphate  (cytosol)

13. D-Glyceraldehyde-3-phosphate ketol-isomerase, EC 5.3.1.1
   Glyceraldehyde3-phosphate ⇌ Glycerone-phosphate  (cytosol)

14. D-Glyceraldehyde-3-phosphate:NAD+ oxidoreductase(phosphorylating), EC 1.2.1.12, 1.2.1.13, 1.2.1.59
   NAD + Phosphate + Glyceraldehyde3-phosphate ⇌ NADH + 1,3-Bisphospho-D-glycerate  (cytosol)

15. ATP:3-phospho-D-glycerate 1-phosphotransferase, EC 2.7.2.3
   ADP + 1,3-Bisphospho-D-glycerate → ATP + H+ + 3-Phosphoglycerate  (cytosol)

16. 2-Phospho-D-glycerate 2,3-phosphomutase, EC 5.4.2.1, 5.4.2.4
   2-Phospho-D-glycerate ⇌ 3-Phosphoglycerate  (cytosol)

17. alpha-D-Glucose 1-epimerase, EC 5.1.3.3
   D-Glucose ⇌ beta-D-Glucose  (cytosol)

18. ATP:D-glucose 6-phosphotransferase, EC 2.7.1.1, 2.7.1.2
   ATP + beta-D-Glucose → ADP + beta-D-Glucose 6-phosphate  (cytosol)

19. Arbutin 6-phosphate glucohydrolase, EC 3.2.1.86
   H2O + Arbutin-6P → Quinol + beta-D-Glucose 6-phosphate  (cytosol)

20. Salicin 6-phosphate glucohydrolase, EC 3.2.1.86
   H2O + Salicin-6P → beta-D-Glucose 6-phosphate + Saligenin  (cytosol)